EMBL GEMs Kingella denitrificans ATCC 33394: Transport, Outer Membrane
Organism: Kingella denitrificans ATCC 33394
23 reactions and 10 genes.
The model file names no subsystems; reactions are grouped by the subsystem or pathway that their identifiers have in BiGG, VMH, KEGG or MetaCyc, so a group may be only a fragment of its pathway.

- 3,4-Dihydroxybenzoate [extracellular space] ⇌ 3,4-Dihydroxybenzoate [periplasm]. 3,4DHBZt2, no gene assigned.
- 4-Hydroxybenzoate [extracellular space] ⇌ 4-Hydroxybenzoate [periplasm]. 4-Hydroxybenzoate transport (extracellular), encoded by I6I17_RS03205.
- Aerobactin minus Fe3 [periplasm] + H+ [periplasm] → H+ [cytosol] + Aerobactin minus Fe3 [extracellular space]. Aerobactin secretion (to extracellular), no gene assigned.
- Aerobactin [extracellular space] + H+ [periplasm] → H+ [cytosol] + Aerobactin [periplasm]. Aerobactin transport via ton system (extracellular), no gene assigned.
- Benzoate [extracellular space] ⇌ Benzoate [periplasm]. Benzoate transport via diffusion (extracellular to periplasm), encoded by I6I17_RS03205.
- Dodecanoate (n-C12:0) [extracellular space] → Dodecanoate (n-C12:0) [periplasm]. Fatty acid (dodecanoate) transport via facilitated irreversible diffusion (extracellular to periplasm), encoded by WP_081457156.1.
- Fe-enterobactin [extracellular space] + H+ [periplasm] → H+ [cytosol] + Fe-enterobactin [periplasm]. Fe-enterobactin transport via ton system (extracellular), encoded by I6I17_RS04940 and I6I17_RS04945 and I6I17_RS06310 and I6I17_RS09410.
- Guanine [extracellular space] ⇌ Guanine [periplasm]. Guanine transport via diffusion (extracellular to periplasm), encoded by I6I17_RS03205.
- Hexadecanoate (n-C16:0) [extracellular space] → Hexadecanoate (n-C16:0) [periplasm]. Hexadecanoate transport via facilitated irreversible diffusion (extracellular to periplasm), encoded by WP_081457156.1.
- Hexadecenoate (n-C16:1) [extracellular space] → Hexadecenoate (n-C16:1) [periplasm]. Hexadecenoate transport via facilitated irreversible diffusion (extracellular to periplasm), encoded by WP_081457156.1.
- KDO(2)-lipid IV(A) [periplasm] → KDO(2)-lipid IV(A) [extracellular space]. KDO(2)-lipid IV A transport via vector (periplasm to extracellular), no gene assigned.
- Octadecanoate (n-C18:0) [extracellular space] → Octadecanoate (n-C18:0) [periplasm]. Octadecanoate transport via facilitated irreversible diffusion (extracellular to periplasm), encoded by WP_081457156.1.
- Octadecenoate (n-C18:1) [extracellular space] → Octadecenoate (n-C18:1) [periplasm]. Octadecenoate (n-C18:1) transport via facilitated irreversible diffusion (extracellular to periplasm), encoded by WP_081457156.1.
- Oxalate [extracellular space] ⇌ Oxalate [periplasm]. Oxalate:Formate antiporter (extracellular to periplasm), encoded by I6I17_RS03205.
- Protoheme [periplasm] → Protoheme [extracellular space]. Protoheme transport irreversible out via diffusion (periplasm to extracellular), no gene assigned.
- H+ [periplasm] + Salmochelin-S4-Fe-III [extracellular space] → H+ [cytosol] + Salmochelin-S4-Fe-III [periplasm]. Salmochelin S4 Fe III transport via ton system extracellular, encoded by (I6I17_RS04940 and I6I17_RS04945 and I6I17_RS06310 and I6I17_RS09410) or (I6I17_RS04940 and I6I17_RS04945 and I6I17_RS09410 and I6I17_RS00860).
- Toluene [extracellular space] ⇌ Toluene [periplasm]. Toluene  outer membrane porin transport, encoded by I6I17_RS03205.
- Tetradecanoate (n-C14:0) [extracellular space] → Tetradecanoate (n-C14:0) [periplasm]. Tetradecanoate transport via facilitated irreversible diffusion (extracellular to periplasm), encoded by WP_081457156.1.
- Tetradecenoate (n-C14:1) [extracellular space] → Tetradecenoate (n-C14:1) [periplasm]. Tetradecenoate transport via facilitated irreversible diffusion (extracellular to periplasm), encoded by WP_081457156.1.
- Novobiocin [extracellular space] ⇌ Novobiocin [periplasm]. Novobiocin transport via diffusion (extracellular to periplasm), spontaneous (no gene).
- H+ [periplasm] + Novobiocin [periplasm] → H+ [cytosol] + Novobiocin [extracellular space]. Novobiocin transport via TolC system, encoded by I6I17_RS04925 and I6I17_RS02550 and I6I17_RS04930.
- Rifampin [extracellular space] ⇌ Rifampin [periplasm]. Rifampin transport via diffusion (extracellular to periplasm), spontaneous (no gene).
- H+ [periplasm] + Rifampin [periplasm] → H+ [cytosol] + Rifampin [extracellular space]. Rifampin transport via TolC system, encoded by I6I17_RS04925 and I6I17_RS02550 and I6I17_RS04930.

Genes: I6I17_RS03205, WP_081457156.1, I6I17_RS04940, I6I17_RS04945, I6I17_RS06310, I6I17_RS09410, I6I17_RS04925, I6I17_RS02550, I6I17_RS04930, I6I17_RS00860